A KEGG organism pathway
Organism: Bacillus sp. BS34A (Prokaryotes > Bacteria > Bacilli > Bacillus)
Genes are placed on KEGG's reference pathway by orthology. The organism may not use every step.

## Genes
* mutS (BS34A_18710): DNA mismatch repair protein MutS [K03555]
* mutSB (BS34A_31180): methyl-directed mismatch repair protein MutS [K07456]
* mutL (BS34A_18720): DNA mismatch repair protein MutL [K03572]
* yjcD (BS34A_13060): ATP-dependent DNA helicase [K03657; EC 5.6.2.4]
* helD (BS34A_36510): helicase IV [K03657; EC 5.6.2.4]
* pcrA (BS34A_07580): ATP-dependent DNA helicase PcrA [K03657; EC 5.6.2.4]
* xseA (BS34A_26680): exodeoxyribonuclease 7 large subunit [K03601; EC 3.1.11.6]
* xseB (BS34A_26670): exodeoxyribonuclease 7 small subunit [K03602; EC 3.1.11.6]
* yorK (BS34A_22520): single-strand DNA-specific exonuclease YorK [K07462; EC 3.1.-.-]
* recJ (BS34A_30150): single-stranded-dna-specific exonuclease RecJ [K07462; EC 3.1.-.-]
* ssbB (BS34A_39450): single-stranded DNA-binding protein SsbB [K03111]
* ssbA (BS34A_44270): single-stranded DNA-binding protein [K03111]
* yorL (BS34A_22510): DNA polymerase YorL [K02337; EC 2.7.7.7]
* dnaE (BS34A_31860): DNA polymerase III subunit alpha [K02337; EC 2.7.7.7]
* polC (BS34A_18260): DNA polymerase III PolC-type [K03763; EC 2.7.7.7]
* dnaN (BS34A_00020): DNA polymerase III subunit beta [K02338; EC 2.7.7.7]
* dnaX (BS34A_00300): DNA polymerase III subunit gamma/tau [K02343; EC 2.7.7.7]
* BS34A_27990: DNA polymerase III subunit delta [K02340; EC 2.7.7.7]
* holB (BS34A_00480): DNA polymerase III subunit delta' [K02341; EC 2.7.7.7]
* ligA (BS34A_07590): DNA ligase [K01972; EC 6.5.1.2]

The pathway described above: Mismatch repair - Bacillus sp. BS34A
KEGG pathway bacl03430
Class: Genetic Information Processing > Replication and repair
